A KEGG organism pathway
Organism: Chryseobacterium sp. (Prokaryotes > Bacteria > Bacteroidota > Chryseobacterium)
Genes are placed on KEGG's reference pathway by orthology. The organism may not use every step.
Only part of this genome's gene assignments is listed here. (part 1 of 2)

Reaction sequence 1 (genes listed for only part of it)
1. L-Glutamate <=> L-Glutamyl-tRNA(Glu). tRNA(Glu) + L-Glutamate + ATP <=> L-Glutamyl-tRNA(Glu) + Diphosphate + AMP (R05578, EC 6.1.1.17). Catalysed by glutamyl-tRNA synthetase: F7R58_11075.
2. L-Glutamyl-tRNA(Glu) <=> (S)-4-Amino-5-oxopentanoate. L-Glutamyl-tRNA(Glu) + NADPH + H+ <=> (S)-4-Amino-5-oxopentanoate + tRNA(Glu) + NADP+ (R04109, EC 1.2.1.70). Catalysed by glutamyl-tRNA reductase: hemA (F7R58_00390).
3. (S)-4-Amino-5-oxopentanoate <=> 5-Aminolevulinate. 5-Aminolevulinate <=> (S)-4-Amino-5-oxopentanoate (R02272, EC 5.4.3.8). Catalysed by glutamate-1-semialdehyde 2,1-aminomutase: hemL (F7R58_07380).
4. 5-Aminolevulinate <=> Porphobilinogen. 2 5-Aminolevulinate <=> Porphobilinogen + 2 H2O (R00036, EC 4.2.1.24). Catalysed by porphobilinogen synthase: hemB (F7R58_04325).
5. Porphobilinogen <=> Hydroxymethylbilane. 4 Porphobilinogen + H2O <=> Hydroxymethylbilane + 4 Ammonia (R00084, EC 2.5.1.61). Catalysed by hydroxymethylbilane synthase: hemC (F7R58_00395).
6. Hydroxymethylbilane <=> Uroporphyrinogen III. Hydroxymethylbilane <=> Uroporphyrinogen III + H2O (R03165, EC 4.2.1.75). Catalysed by uroporphyrinogen-III synthase: F7R58_00400, F7R58_00520.
7. Uroporphyrinogen III <=> Coproporphyrinogen III. Uroporphyrinogen III <=> Coproporphyrinogen III + 4 CO2 (R03197, EC 4.1.1.37). Catalysed by uroporphyrinogen decarboxylase: hemE (F7R58_00405).
8. Coproporphyrinogen III <=> Protoporphyrinogen IX. Coproporphyrinogen III + 2 S-Adenosyl-L-methionine <=> Protoporphyrinogen IX + 2 CO2 + 2 L-Methionine + 2 5'-Deoxyadenosine (R06895, EC 1.3.98.3). Catalysed by oxygen-independent coproporphyrinogen III oxidase: hemN (F7R58_05835).
9. Protoporphyrinogen IX => Protoporphyrin. Reaction R03222 or R09489 or R12605.
10. Protoporphyrin <=> Heme. Protoporphyrin + Fe2+ <=> Heme + 2 H+ (R00310, EC 4.98.1.1). Catalysed by protoporphyrin/coproporphyrin ferrochelatase: F7R58_09915.

Reaction sequence 2 (genes listed for only part of it)
1. Geranylgeranyl diphosphate <=> Prephytoene diphosphate. 2 Geranylgeranyl diphosphate <=> Diphosphate + Prephytoene diphosphate (R02065, EC 2.5.1.32). Catalysed by 15-cis-phytoene synthase: F7R58_04790.
2. Prephytoene diphosphate <=> 15-cis-Phytoene. Prephytoene diphosphate <=> Diphosphate + 15-cis-Phytoene (R04218, EC 2.5.1.32). Catalysed by 15-cis-phytoene synthase: F7R58_04790.
3. 15-cis-Phytoene <=> 15,9'-dicis-Phytofluene. Reaction R09653.
4. 15,9'-dicis-Phytofluene <=> 9,15,9'-tricis-zeta-Carotene. Reaction R09654.
5. 9,15,9'-tricis-zeta-Carotene <=> 9,9'-dicis-zeta-Carotene. Reaction R09655.
6. 9,9'-dicis-zeta-Carotene <=> 7,9,9'-tricis-Neurosporene. Reaction R09656.
7. 7,9,9'-tricis-Neurosporene <=> 7,9,7',9'-tetracis-Lycopene. Reaction R09658.
8. 7,9,7',9'-tetracis-Lycopene <=> Lycopene. Reaction R07512.
9. From the product of step 2: 15-cis-Phytoene <=> all-trans-Phytofluene. 15-cis-Phytoene + Acceptor <=> all-trans-Phytofluene + Reduced acceptor (R09692, EC 1.3.99.28, 1.3.99.29, 1.3.99.31). Catalysed by phytoene desaturase: crtI (F7R58_04785).
10. all-trans-Phytofluene <=> all-trans-zeta-Carotene. all-trans-Phytofluene + Acceptor <=> all-trans-zeta-Carotene + Reduced acceptor (R04787, EC 1.3.99.28, 1.3.99.29, 1.3.99.31). Catalysed by phytoene desaturase: crtI.
11. all-trans-zeta-Carotene <=> all-trans-Neurosporene. all-trans-zeta-Carotene + Reduced acceptor + Oxygen <=> all-trans-Neurosporene + 2 H2O + Acceptor (R04798, EC 1.3.99.26, 1.3.99.28, 1.3.99.31). Catalysed by phytoene desaturase: crtI.
12. all-trans-Neurosporene <=> Lycopene. all-trans-Neurosporene + Reduced acceptor + Oxygen <=> Lycopene + Acceptor + 2 H2O (R04800, EC 1.3.99.26, 1.3.99.31). Catalysed by phytoene desaturase: crtI.

Reaction sequence 3
1. D-Glucose 1-phosphate <=> dTDP-glucose. dTTP + D-Glucose 1-phosphate <=> Diphosphate + dTDP-glucose (R02328, EC 2.7.7.24). Catalysed by glucose-1-phosphate thymidylyltransferase: rfbA (F7R58_01080), F7R58_01980.
2. dTDP-glucose <=> dTDP-4-oxo-6-deoxy-D-glucose. dTDP-glucose <=> dTDP-4-oxo-6-deoxy-D-glucose + H2O (R06513, EC 4.2.1.46). Catalysed by dTDP-glucose 4,6-dehydratase: rfbB (F7R58_01090).
3. dTDP-4-oxo-6-deoxy-D-glucose <=> dTDP-4-dehydro-beta-L-rhamnose (R06514, EC 5.1.3.13). Catalysed by dTDP-4-dehydrorhamnose 3,5-epimerase: rfbC (F7R58_09135).
4. dTDP-4-dehydro-beta-L-rhamnose <=> dTDP-L-rhamnose. dTDP-L-rhamnose + NADP+ <=> dTDP-4-dehydro-beta-L-rhamnose + NADPH + H+ (R02777, EC 1.1.1.133). Catalysed by dTDP-4-dehydrorhamnose reductase: rfbD (F7R58_11425).

Reaction sequence 4
1. Dimethylallyl diphosphate + Isopentenyl diphosphate <=> Geranyl diphosphate. Dimethylallyl diphosphate + Isopentenyl diphosphate <=> Diphosphate + Geranyl diphosphate (R01658, EC 2.5.1.1). Catalysed by geranylgeranyl diphosphate synthase, type II: F7R58_10340.
2. Geranyl diphosphate + Isopentenyl diphosphate <=> trans,trans-Farnesyl diphosphate. Geranyl diphosphate + Isopentenyl diphosphate <=> Diphosphate + trans,trans-Farnesyl diphosphate (R02003, EC 2.5.1.10). Catalysed by geranylgeranyl diphosphate synthase, type II: F7R58_10340.
3. trans,trans-Farnesyl diphosphate + Isopentenyl diphosphate <=> Geranylgeranyl diphosphate. trans,trans-Farnesyl diphosphate + Isopentenyl diphosphate <=> Diphosphate + Geranylgeranyl diphosphate (R02061, EC 2.5.1.29). Catalysed by geranylgeranyl diphosphate synthase, type II: F7R58_10340.

Reaction sequence 5
1. L-Serine <=> O-Acetyl-L-serine. L-Serine + Acetyl-CoA <=> O-Acetyl-L-serine + CoA (R00586, EC 2.3.1.30). Catalysed by serine O-acetyltransferase: F7R58_05250.
2. O-Acetyl-L-serine + Hydrogen sulfide <=> L-Cysteine. O-Acetyl-L-serine + Hydrogen sulfide <=> L-Cysteine + Acetate (R00897, EC 2.5.1.47). Catalysed by cysteine synthase: cysK (F7R58_05245).

Reaction sequence 6 (genes listed for only part of it)
1. GTP <=> 2,5-Diamino-6-(5-phospho-D-ribosylamino)pyrimidin-4(3H)-one. GTP + 4 H2O <=> Formate + 2,5-Diamino-6-(5-phospho-D-ribosylamino)pyrimidin-4(3H)-one + 2 Orthophosphate (R00425, EC 3.5.4.25). Catalysed by GTP cyclohydrolase II: ribA (F7R58_01950); 3,4-dihydroxy 2-butanone 4-phosphate synthase / GTP cyclohydrolase II: ribB (F7R58_02835).
2. 2,5-Diamino-6-(5-phospho-D-ribosylamino)pyrimidin-4(3H)-one <=> 5-Amino-6-(5'-phosphoribosylamino)uracil. 2,5-Diamino-6-(5-phospho-D-ribosylamino)pyrimidin-4(3H)-one + H2O <=> 5-Amino-6-(5'-phosphoribosylamino)uracil + Ammonia (R03459, EC 3.5.4.26). Catalysed by diaminohydroxyphosphoribosylaminopyrimidine deaminase / 5-amino-6-(5-phosphoribosylamino)uracil reductase: ribD (F7R58_02950).
3. 5-Amino-6-(5'-phosphoribosylamino)uracil <=> 5-Amino-6-(5'-phospho-D-ribitylamino)uracil. 5-Amino-6-(5'-phospho-D-ribitylamino)uracil + NADP+ <=> 5-Amino-6-(5'-phosphoribosylamino)uracil + NADPH + H+ (R03458, EC 1.1.1.193). Catalysed by diaminohydroxyphosphoribosylaminopyrimidine deaminase / 5-amino-6-(5-phosphoribosylamino)uracil reductase: ribD.
4. 5-Amino-6-(5'-phospho-D-ribitylamino)uracil <=> 5-Amino-6-(1-D-ribitylamino)uracil. Reaction R07280.
5. New starting compound: D-Ribulose 5-phosphate <=> L-3,4-Dihydroxybutan-2-one 4-phosphate. D-Ribulose 5-phosphate <=> L-3,4-Dihydroxybutan-2-one 4-phosphate + Formate (R07281, EC 4.1.99.12). Catalysed by 3,4-dihydroxy 2-butanone 4-phosphate synthase / GTP cyclohydrolase II: ribB.
6. 5-Amino-6-(1-D-ribitylamino)uracil + L-3,4-Dihydroxybutan-2-one 4-phosphate <=> 6,7-Dimethyl-8-(D-ribityl)lumazine. 5-Amino-6-(1-D-ribitylamino)uracil + L-3,4-Dihydroxybutan-2-one 4-phosphate <=> 6,7-Dimethyl-8-(D-ribityl)lumazine + 2 H2O + Orthophosphate (R04457, EC 2.5.1.78). Catalysed by 6,7-dimethyl-8-ribityllumazine synthase: F7R58_00320.
7. 6,7-Dimethyl-8-(D-ribityl)lumazine <=> Riboflavin. 2 6,7-Dimethyl-8-(D-ribityl)lumazine <=> Riboflavin + 5-Amino-6-(1-D-ribitylamino)uracil (R00066, EC 2.5.1.9). Catalysed by riboflavin synthase: F7R58_11005.
8. Riboflavin <=> FMN. ATP + Riboflavin <=> ADP + FMN (R00549, EC 2.7.1.26). Catalysed by riboflavin kinase / FMN adenylyltransferase: F7R58_06000.
9. FMN <=> FAD. ATP + FMN <=> Diphosphate + FAD (R00161, EC 2.7.7.2). Catalysed by riboflavin kinase / FMN adenylyltransferase: F7R58_06000.

Reaction sequence 7 (genes listed for only part of it)
1. Chorismate <=> Isochorismate (R01717, EC 5.4.4.2). Catalysed by isochorismate synthase: F7R58_04070.
2. Isochorismate <=> 2-Succinyl-5-enolpyruvyl-6-hydroxy-3-cyclohexene-1-carboxylate. Isochorismate + 2-Oxoglutarate <=> 2-Succinyl-5-enolpyruvyl-6-hydroxy-3-cyclohexene-1-carboxylate + CO2 (R08165, EC 2.2.1.9). Catalysed by 2-succinyl-5-enolpyruvyl-6-hydroxy-3-cyclohexene-1-carboxylate synthase: menD (F7R58_11895).
3. 2-Succinyl-5-enolpyruvyl-6-hydroxy-3-cyclohexene-1-carboxylate <=> (1R,6R)-6-Hydroxy-2-succinylcyclohexa-2,4-diene-1-carboxylate. Reaction R08166.
4. (1R,6R)-6-Hydroxy-2-succinylcyclohexa-2,4-diene-1-carboxylate <=> 2-Succinylbenzoate. 2-Succinylbenzoate + H2O <=> (1R,6R)-6-Hydroxy-2-succinylcyclohexa-2,4-diene-1-carboxylate (R04031, EC 4.2.1.113). Catalysed by o-succinylbenzoate synthase: F7R58_07010.
5. 2-Succinylbenzoate <=> 2-Succinylbenzoyl-CoA. ATP + 2-Succinylbenzoate + CoA <=> AMP + Diphosphate + 2-Succinylbenzoyl-CoA (R04030, EC 6.2.1.26). Catalysed by o-succinylbenzoate---CoA ligase: F7R58_10470.
6. 2-Succinylbenzoyl-CoA <=> 1,4-Dihydroxy-2-naphthoyl-CoA. 2-Succinylbenzoyl-CoA <=> 1,4-Dihydroxy-2-naphthoyl-CoA + H2O (R07263, EC 4.1.3.36). Catalysed by naphthoate synthase: F7R58_05905.
7. 1,4-Dihydroxy-2-naphthoyl-CoA <=> 1,4-Dihydroxy-2-naphthoate. 1,4-Dihydroxy-2-naphthoyl-CoA + H2O <=> 1,4-Dihydroxy-2-naphthoate + CoA (R07262, EC 3.1.2.28). Catalysed by 1,4-dihydroxy-2-naphthoyl-CoA hydrolase: F7R58_04075.
8. 1,4-Dihydroxy-2-naphthoate + all-trans-Polyprenyl diphosphate <=> Demethylmenaquinol. all-trans-Polyprenyl diphosphate + 1,4-Dihydroxy-2-naphthoate <=> Demethylmenaquinol + Diphosphate + CO2 (R10757, EC 2.5.1.74). Catalysed by 1,4-dihydroxy-2-naphthoate polyprenyltransferase: menA (F7R58_05920).
9. Demethylmenaquinol <=> Menaquinol. Demethylmenaquinol + S-Adenosyl-L-methionine <=> Menaquinol + S-Adenosyl-L-homocysteine (R09736, EC 2.1.1.163). Catalysed by demethylmenaquinone methyltransferase / 2-methoxy-6-polyprenyl-1,4-benzoquinol methylase: ubiE (F7R58_04850).

Reaction sequence 8 (genes listed for only part of it)
1. L-Aspartate <=> 4-Phospho-L-aspartate. ATP + L-Aspartate <=> ADP + 4-Phospho-L-aspartate (R00480, EC 2.7.2.4). Catalysed by aspartate kinase: F7R58_07020.
2. 4-Phospho-L-aspartate <=> L-Aspartate 4-semialdehyde. L-Aspartate 4-semialdehyde + Orthophosphate + NADP+ <=> 4-Phospho-L-aspartate + NADPH + H+ (R02291, EC 1.2.1.11). Catalysed by aspartate-semialdehyde dehydrogenase: F7R58_00930.
3. L-Aspartate 4-semialdehyde <=> (2S,4S)-4-Hydroxy-2,3,4,5-tetrahydrodipicolinate. L-Aspartate 4-semialdehyde + Pyruvate <=> (2S,4S)-4-Hydroxy-2,3,4,5-tetrahydrodipicolinate + H2O (R10147, EC 4.3.3.7). Catalysed by 4-hydroxy-tetrahydrodipicolinate synthase: F7R58_03095.
4. (2S,4S)-4-Hydroxy-2,3,4,5-tetrahydrodipicolinate <=> 2,3,4,5-Tetrahydrodipicolinate. 2,3,4,5-Tetrahydrodipicolinate + NAD+ + H2O <=> (2S,4S)-4-Hydroxy-2,3,4,5-tetrahydrodipicolinate + NADH + H+ (R04198, EC 1.17.1.8). Catalysed by 4-hydroxy-tetrahydrodipicolinate reductase: F7R58_07395, dapB (F7R58_10255). Alternatively: 2,3,4,5-Tetrahydrodipicolinate + NADP+ + H2O <=> (2S,4S)-4-Hydroxy-2,3,4,5-tetrahydrodipicolinate + NADPH + H+ (R04199, EC 1.17.1.8). Catalysed by 4-hydroxy-tetrahydrodipicolinate reductase: F7R58_07395, dapB.
5. 2,3,4,5-Tetrahydrodipicolinate <=> LL-2,6-Diaminoheptanedioate. Reaction R07613.
6. LL-2,6-Diaminoheptanedioate <=> meso-2,6-Diaminoheptanedioate (R02735, EC 5.1.1.7). Catalysed by diaminopimelate epimerase: F7R58_05815.
7. meso-2,6-Diaminoheptanedioate <=> L-Lysine. meso-2,6-Diaminoheptanedioate <=> L-Lysine + CO2 (R00451, EC 4.1.1.20). Catalysed by diaminopimelate decarboxylase: lysA (F7R58_11835).

Reaction sequence 9 (genes listed for only part of it)
1. Phosphoenolpyruvate + D-Erythrose 4-phosphate <=> 2-Dehydro-3-deoxy-D-arabino-heptonate 7-phosphate. Reaction R01826.
2. 2-Dehydro-3-deoxy-D-arabino-heptonate 7-phosphate <=> 3-Dehydroquinate. 2-Dehydro-3-deoxy-D-arabino-heptonate 7-phosphate <=> 3-Dehydroquinate + Orthophosphate (R03083, EC 4.2.3.4). Catalysed by 3-dehydroquinate synthase: aroB (F7R58_03855).
3. 3-Dehydroquinate <=> 3-Dehydroshikimate. 3-Dehydroquinate <=> 3-Dehydroshikimate + H2O (R03084, EC 4.2.1.10). Catalysed by 3-dehydroquinate dehydratase II: aroQ (F7R58_01160).
4. 3-Dehydroshikimate <=> Shikimate. Reaction R02413.
5. Shikimate <=> Shikimate 3-phosphate. ATP + Shikimate <=> ADP + Shikimate 3-phosphate (R02412, EC 2.7.1.71). Catalysed by shikimate kinase: F7R58_03265.
6. Shikimate 3-phosphate <=> 5-O-(1-Carboxyvinyl)-3-phosphoshikimate. Phosphoenolpyruvate + Shikimate 3-phosphate <=> Orthophosphate + 5-O-(1-Carboxyvinyl)-3-phosphoshikimate (R03460, EC 2.5.1.19). Catalysed by 3-phosphoshikimate 1-carboxyvinyltransferase: F7R58_11370.
7. 5-O-(1-Carboxyvinyl)-3-phosphoshikimate <=> Chorismate. 5-O-(1-Carboxyvinyl)-3-phosphoshikimate <=> Chorismate + Orthophosphate (R01714, EC 4.2.3.5). Catalysed by chorismate synthase: aroC (F7R58_09855).

Reaction sequence 10 (genes listed for only part of it)
1. Acetyl-CoA + Oxaloacetate <=> Citrate. Citrate + CoA <=> Acetyl-CoA + H2O + Oxaloacetate (R00351, EC 2.3.3.1). Catalysed by citrate synthase: F7R58_01720.
2. Citrate <=> cis-Aconitate. Citrate <=> cis-Aconitate + H2O (R01325, EC 4.2.1.3). Catalysed by aconitate hydratase A / 2-methylisocitrate dehydratase: F7R58_00920.
3. cis-Aconitate <=> Isocitrate. Isocitrate <=> cis-Aconitate + H2O (R01900, EC 4.2.1.3). Catalysed by aconitate hydratase A / 2-methylisocitrate dehydratase: F7R58_00920.
4. Isocitrate <=> Glyoxylate. Reaction R00479.
5. Acetyl-CoA + Glyoxylate => (S)-Malate. Reaction R00472 or R00473 then R10612.
6. (S)-Malate <=> Oxaloacetate. (S)-Malate + NAD+ <=> Oxaloacetate + NADH + H+ (R00342, EC 1.1.1.37). Catalysed by malate dehydrogenase: F7R58_05255.

Reaction sequence 11 (genes listed for only part of it)
1. L-Valine <=> 3-Methyl-2-oxobutanoic acid. L-Valine + 2-Oxoglutarate <=> 3-Methyl-2-oxobutanoic acid + L-Glutamate (R01214, EC 2.6.1.42). Catalysed by branched-chain amino acid aminotransferase: F7R58_06540.
2. 3-Methyl-2-oxobutanoic acid <=> 2-Dehydropantoate. 5,10-Methylenetetrahydrofolate + 3-Methyl-2-oxobutanoic acid + H2O <=> Tetrahydrofolate + 2-Dehydropantoate (R01226, EC 2.1.2.11). Catalysed by 3-methyl-2-oxobutanoate hydroxymethyltransferase: panB (F7R58_00905).
3. 2-Dehydropantoate <=> (R)-Pantoate. Reaction R02472.
4. New starting compound: L-Aspartate <=> beta-Alanine. L-Aspartate <=> beta-Alanine + CO2 (R00489, EC 4.1.1.11). Catalysed by aspartate 1-decarboxylase: F7R58_09590.
5. (R)-Pantoate + beta-Alanine <=> Pantothenate. ATP + (R)-Pantoate + beta-Alanine <=> AMP + Diphosphate + Pantothenate (R02473, EC 6.3.2.1). Catalysed by pantoate--beta-alanine ligase: F7R58_03285.

Reaction sequence 12 (genes listed for only part of it)
1. Acetyl-CoA <=> Acetoacetyl-CoA. 2 Acetyl-CoA <=> CoA + Acetoacetyl-CoA (R00238, EC 2.3.1.16, 2.3.1.9). Catalysed by acetyl-CoA C-acetyltransferase: F7R58_04640; acetyl-CoA acyltransferase: F7R58_06360.
2. Acetoacetyl-CoA + Acetyl-CoA <=> (S)-3-Hydroxy-3-methylglutaryl-CoA. Reaction R01978.
3. (S)-3-Hydroxy-3-methylglutaryl-CoA <=> (R)-Mevalonate. Reaction R02082.
4. (R)-Mevalonate <=> (R)-5-Phosphomevalonate. ATP + (R)-Mevalonate <=> ADP + (R)-5-Phosphomevalonate (R02245, EC 2.7.1.36). Catalysed by mevalonate kinase: F7R58_04650.
5. (R)-5-Phosphomevalonate <=> (R)-5-Diphosphomevalonate. Reaction R03245.
6. (R)-5-Diphosphomevalonate <=> Isopentenyl diphosphate. ATP + (R)-5-Diphosphomevalonate <=> ADP + Orthophosphate + Isopentenyl diphosphate + CO2 (R01121, EC 4.1.1.33). Catalysed by diphosphomevalonate decarboxylase: F7R58_04180.
7. Isopentenyl diphosphate <=> Dimethylallyl diphosphate (R01123, EC 5.3.3.2). Catalysed by isopentenyl-diphosphate Delta-isomerase: F7R58_04925.

Reaction sequence 13 (genes listed for only part of it)
1. D-Glucose 1-phosphate <=> ADP-glucose. ATP + D-Glucose 1-phosphate <=> Diphosphate + ADP-glucose (R00948, EC 2.7.7.27). Catalysed by glucose-1-phosphate adenylyltransferase: F7R58_03635.
2. ADP-glucose <=> Amylose. ADP-glucose + Amylose <=> ADP + Amylose (R02421, EC 2.4.1.21). Catalysed by starch synthase: F7R58_03290, F7R58_03630.
3. Amylose <=> Starch (R02110, EC 2.4.1.18). Catalysed by 1,4-alpha-glucan branching enzyme: glgB (F7R58_03625).
4. Starch <=> Maltodextrin. Reaction R11261.
5. Maltodextrin <=> 1-alpha-D-[(1->4)-alpha-D-Glucosyl](n-1)-alpha-D-glucopyranoside. Reaction R01824.
6. 1-alpha-D-[(1->4)-alpha-D-Glucosyl](n-1)-alpha-D-glucopyranoside <=> alpha,alpha-Trehalose. Reaction R11256.

Reaction sequence 14 (genes listed for only part of it)
1. Lycopene <=> gamma-Carotene. Reaction R05341.
2. gamma-Carotene <=> beta-Carotene. Reaction R03824.
3. beta-Carotene <=> beta-Cryptoxanthin. beta-Carotene + 2 Reduced ferredoxin + H+ + Oxygen <=> beta-Cryptoxanthin + 2 Oxidized ferredoxin + H2O (R07558, EC 1.14.15.24). Catalysed by beta-carotene 3-hydroxylase: F7R58_04800.
4. beta-Cryptoxanthin <=> Zeaxanthin. beta-Cryptoxanthin + 2 Reduced ferredoxin + H+ + Oxygen <=> Zeaxanthin + 2 Oxidized ferredoxin + H2O (R07559, EC 1.14.15.24). Catalysed by beta-carotene 3-hydroxylase: F7R58_04800.

Further reactions
3-Oxo-OPC8-CoA <=> OPC6-CoA. OPC6-CoA + Acetyl-CoA <=> CoA + 3-Oxo-OPC8-CoA (R07891, EC 2.3.1.16). Catalysed by acetyl-CoA acyltransferase: F7R58_06360.
3-Oxo-OPC6-CoA <=> OPC4-CoA. OPC4-CoA + Acetyl-CoA <=> CoA + 3-Oxo-OPC6-CoA (R07895, EC 2.3.1.16). Catalysed by acetyl-CoA acyltransferase: F7R58_06360.
3-Oxo-OPC4-CoA <=> (+)-7-Isojasmonic acid CoA. (+)-7-Isojasmonic acid CoA + Acetyl-CoA <=> CoA + 3-Oxo-OPC4-CoA (R07899, EC 2.3.1.16). Catalysed by acetyl-CoA acyltransferase: F7R58_06360.
(S)-3-Hydroxy-3-methylglutaryl-CoA <=> (R)-Mevalonate. (R)-Mevalonate + CoA + 2 NAD+ <=> (S)-3-Hydroxy-3-methylglutaryl-CoA + 2 NADH + 2 H+ (R02081, EC 1.1.1.88). Catalysed by hydroxymethylglutaryl-CoA reductase: F7R58_10405.
(S)-3-Methyl-2-oxopentanoic acid <=> L-Isoleucine. L-Isoleucine + 2-Oxoglutarate <=> (S)-3-Methyl-2-oxopentanoic acid + L-Glutamate (R02199, EC 2.6.1.42). Catalysed by branched-chain amino acid aminotransferase: F7R58_06540.
N-(5'-Phospho-D-1'-ribulosylformimino)-5-amino-1-(5''-phospho-D-ribosyl)-4-imidazolecarboxamide <=> D-erythro-1-(Imidazol-4-yl)glycerol 3-phosphate. N-(5'-Phospho-D-1'-ribulosylformimino)-5-amino-1-(5''-phospho-D-ribosyl)-4-imidazolecarboxamide + L-Glutamine <=> D-erythro-1-(Imidazol-4-yl)glycerol 3-phosphate + 1-(5'-Phosphoribosyl)-5-amino-4-imidazolecarboxamide + L-Glutamate (R04558, EC 4.3.2.10). Catalysed by imidazole glycerol-phosphate synthase subunit HisF: F7R58_09155; imidazole glycerol-phosphate synthase subunit HisH: hisH (F7R58_09160).
Hydrogen peroxide <=> Oxygen. 2 Hydrogen peroxide <=> Oxygen + 2 H2O (R00009, EC 1.11.1.6). Catalysed by catalase: F7R58_07280, F7R58_11695.
Glycine <=> L-Serine. 5,10-Methylenetetrahydrofolate + Glycine + H2O <=> Tetrahydrofolate + L-Serine (R00945, EC 2.1.2.1). Catalysed by glycine hydroxymethyltransferase: F7R58_09440.
Glycine <=> Ammonia. Glycine + Tetrahydrofolate + NAD+ <=> 5,10-Methylenetetrahydrofolate + Ammonia + CO2 + NADH + H+ (R01221, EC 1.4.1.27). Catalysed by glycine cleavage system P protein (glycine dehydrogenase): gcvP (F7R58_04515); dihydrolipoyl dehydrogenase: lpdA (F7R58_04250), lpdA (F7R58_05720); glycine cleavage system T protein (aminomethyltransferase): gcvT (F7R58_04920); glycine cleavage system H protein: gcvH (F7R58_02440).
2-Methoxy-6-all-trans-polyprenyl-1,4-benzoquinol <=> 5-Methoxy-2-methyl-3-(all-trans-polyprenyl)benzene-1,4-diol. S-Adenosyl-L-methionine + 2-Methoxy-6-all-trans-polyprenyl-1,4-benzoquinol <=> S-Adenosyl-L-homocysteine + 5-Methoxy-2-methyl-3-(all-trans-polyprenyl)benzene-1,4-diol (R09737, EC 2.1.1.201). Catalysed by demethylmenaquinone methyltransferase / 2-methoxy-6-polyprenyl-1,4-benzoquinol methylase: ubiE.
3,4-Dihydroxy-L-phenylalanine <=> 4,5-seco-Dopa. 3,4-Dihydroxy-L-phenylalanine + Oxygen <=> 4,5-seco-Dopa (R08836, EC 1.13.11.-). Catalysed by 4,5-DOPA dioxygenase extradiol: ygiD (F7R58_11165).
D-Fructose 6-phosphate <=> D-Mannose 6-phosphate. D-Mannose 6-phosphate <=> D-Fructose 6-phosphate (R00772, EC 5.3.1.8). Catalysed by mannose-6-phosphate isomerase: F7R58_11070.
D-Mannose 6-phosphate <=> D-Mannose 1-phosphate (R01818, EC 5.4.2.8). Catalysed by phosphomannomutase: glmM (F7R58_12415).
D-Mannose 1-phosphate <=> GDP-mannose. GTP + D-Mannose 1-phosphate <=> Diphosphate + GDP-mannose (R00885, EC 2.7.7.13). Catalysed by mannose-1-phosphate guanylyltransferase: F7R58_00015.
L-Methionine <=> S-Adenosyl-L-methionine. Orthophosphate + Diphosphate + S-Adenosyl-L-methionine <=> ATP + L-Methionine + H2O (R00177, EC 2.5.1.6). Catalysed by S-adenosylmethionine synthetase: F7R58_11685.
Ammonia <=> L-Glutamine. ATP + L-Glutamate + Ammonia <=> ADP + Orthophosphate + L-Glutamine (R00253, EC 6.3.1.2). Catalysed by glutamine synthetase: F7R58_00355.
L-Glutamine <=> Carbamoyl phosphate. 2 ATP + L-Glutamine + HCO3- + H2O <=> 2 ADP + Orthophosphate + L-Glutamate + Carbamoyl phosphate (R00575, EC 6.3.5.5). Catalysed by carbamoyl-phosphate synthase large subunit: carB (F7R58_08380); carbamoyl-phosphate synthase small subunit: carA (F7R58_08390).
Chorismate <=> Anthranilate. Chorismate + Ammonia <=> Anthranilate + Pyruvate + H2O (R00985, EC 4.1.3.27). Catalysed by anthranilate synthase component II: F7R58_04715.
Chorismate <=> Anthranilate. Chorismate + L-Glutamine <=> Anthranilate + Pyruvate + L-Glutamate (R00986, EC 4.1.3.27). Catalysed by anthranilate synthase component II: F7R58_04715.
alpha-Carotene <=> Zeinoxanthin. alpha-Carotene + 2 Reduced ferredoxin + H+ + Oxygen <=> Zeinoxanthin + 2 Oxidized ferredoxin + H2O (R07530, EC 1.14.15.24). Catalysed by beta-carotene 3-hydroxylase: F7R58_04800.
Canthaxanthin <=> Phoenicoxanthin. Canthaxanthin + 2 Reduced ferredoxin + H+ + Oxygen <=> Phoenicoxanthin + 2 Oxidized ferredoxin + H2O (R07568, EC 1.14.15.24). Catalysed by beta-carotene 3-hydroxylase: F7R58_04800.
Phoenicoxanthin <=> Astaxanthin. Phoenicoxanthin + 2 Reduced ferredoxin + H+ + Oxygen <=> Astaxanthin + 2 Oxidized ferredoxin + H2O (R07572, EC 1.14.15.24). Catalysed by beta-carotene 3-hydroxylase: F7R58_04800.
Chorismate <=> Prephenate (R01715, EC 5.4.99.5). Catalysed by chorismate mutase: F7R58_06585.
Phenylpyruvate <=> L-Phenylalanine. L-Phenylalanine + 2-Oxoglutarate <=> Phenylpyruvate + L-Glutamate (R00694, EC 2.6.1.1). Catalysed by aspartate aminotransferase: F7R58_06485, F7R58_10060.
L-Ornithine <=> D-Ornithine (R00672, EC 5.1.1.12). Catalysed by ornithine racemase: F7R58_07990.
trans,trans-Farnesyl diphosphate <=> di-trans,poly-cis-Undecaprenyl diphosphate. trans,trans-Farnesyl diphosphate + 8 Isopentenyl diphosphate <=> di-trans,poly-cis-Undecaprenyl diphosphate + 8 Diphosphate (R06447, EC 2.5.1.31). Catalysed by undecaprenyl diphosphate synthase: uppS (F7R58_11450).

The pathway described above: Biosynthesis of secondary metabolites - Chryseobacterium sp.
KEGG pathway chra01110
Class: Pathway map
